A KEGG organism pathway
Organism: Sulfitobacter sp. CB2047 (Prokaryotes > Bacteria > Alphaproteobacteria > Sulfitobacter)
Derived from the reference map by orthology, which does not show that the pathway is active here.
Only part of this genome's gene assignments is listed here.

## Reactions
L-Alanine => L-Alanyl-tRNA. ATP + L-Alanine + tRNA(Ala) <=> AMP + Diphosphate + L-Alanyl-tRNA (R03038, EC 6.1.1.7). Catalysed by alanyl-tRNA synthetase: alaS (IV89_001967).
L-Arginine => L-Arginyl-tRNA(Arg). ATP + L-Arginine + tRNA(Arg) <=> AMP + Diphosphate + L-Arginyl-tRNA(Arg) (R03646, EC 6.1.1.19). Catalysed by arginyl-tRNA synthetase: IV89_001597.
L-Asparaginyl-tRNA(Asn) => L-Aspartyl-tRNA(Asn). L-Asparaginyl-tRNA(Asn) + L-Glutamate + Orthophosphate + ADP <=> L-Aspartyl-tRNA(Asn) + L-Glutamine + ATP + H2O (R04212, EC 6.3.5.6). Catalysed by aspartyl-tRNA(Asn)/glutamyl-tRNA(Gln) amidotransferase subunit B: gatB (IV89_001441); aspartyl-tRNA(Asn)/glutamyl-tRNA(Gln) amidotransferase subunit C: gatC (IV89_002414).
Glutaminyl-tRNA => L-Glutamyl-tRNA(Gln). Glutaminyl-tRNA + L-Glutamate + Orthophosphate + ADP <=> L-Glutamyl-tRNA(Gln) + L-Glutamine + ATP + H2O (R03905, EC 6.3.5.7). Catalysed by aspartyl-tRNA(Asn)/glutamyl-tRNA(Gln) amidotransferase subunit B: gatB; aspartyl-tRNA(Asn)/glutamyl-tRNA(Gln) amidotransferase subunit C: gatC.
Glycine => Glycyl-tRNA(Gly). ATP + Glycine + tRNA(Gly) <=> AMP + Diphosphate + Glycyl-tRNA(Gly) (R03654, EC 6.1.1.14). Catalysed by glycyl-tRNA synthetase alpha chain: IV89_001373.
L-Histidine => L-Histidyl-tRNA(His). ATP + L-Histidine + tRNA(His) <=> AMP + Diphosphate + L-Histidyl-tRNA(His) (R03655, EC 6.1.1.21). Catalysed by histidyl-tRNA synthetase: IV89_002551.
L-Isoleucine => L-Isoleucyl-tRNA(Ile). ATP + L-Isoleucine + tRNA(Ile) <=> AMP + Diphosphate + L-Isoleucyl-tRNA(Ile) (R03656, EC 6.1.1.5). Catalysed by isoleucyl-tRNA synthetase: IV89_002760.
L-Phenylalanine => L-Phenylalanyl-tRNA(Phe). ATP + L-Phenylalanine + tRNA(Phe) <=> AMP + Diphosphate + L-Phenylalanyl-tRNA(Phe) (R03660, EC 6.1.1.20). Catalysed by phenylalanyl-tRNA synthetase alpha chain: pheS (IV89_003034).
L-Serine => L-Seryl-tRNA(Ser). ATP + L-Serine + tRNA(Ser) <=> AMP + Diphosphate + L-Seryl-tRNA(Ser) (R03662, EC 6.1.1.11). Catalysed by seryl-tRNA synthetase: serS (IV89_002213).
L-Threonine => L-Threonyl-tRNA(Thr). ATP + L-Threonine + tRNA(Thr) <=> AMP + Diphosphate + L-Threonyl-tRNA(Thr) (R03663, EC 6.1.1.3). Catalysed by threonyl-tRNA synthetase: thrS (IV89_002332).
L-Tryptophan => L-Tryptophanyl-tRNA(Trp). ATP + L-Tryptophan + tRNA(Trp) <=> AMP + Diphosphate + L-Tryptophanyl-tRNA(Trp) (R03664, EC 6.1.1.2). Catalysed by tryptophanyl-tRNA synthetase: trpS (IV89_003004).
L-Aspartate => L-Aspartyl-tRNA(Asp). tRNA(Asp) + L-Aspartate + ATP <=> L-Aspartyl-tRNA(Asp) + Diphosphate + AMP (R05577, EC 6.1.1.12). Catalysed by aspartyl-tRNA synthetase: aspS (IV89_003013).
L-Glutamate => L-Glutamyl-tRNA(Glu). tRNA(Glu) + L-Glutamate + ATP <=> L-Glutamyl-tRNA(Glu) + Diphosphate + AMP (R05578, EC 6.1.1.17). Catalysed by glutamyl-tRNA synthetase: IV89_001557, IV89_002961.
L-Serine => L-Seryl-tRNA(Sec). ATP + L-Serine + tRNA(Sec) <=> AMP + Diphosphate + L-Seryl-tRNA(Sec) (R08218, EC 6.1.1.11). Catalysed by seryl-tRNA synthetase: serS.
L-Seryl-tRNA(Sec) => L-Selenocysteinyl-tRNA(Sec). L-Seryl-tRNA(Sec) + Selenophosphoric acid <=> L-Selenocysteinyl-tRNA(Sec) + Orthophosphate (R08219, EC 2.9.1.1). Catalysed by L-seryl-tRNA(Ser) seleniumtransferase: selA (IV89_002919).

## Other genes on the map
IV89_002001: tRNA-Asn [K14220]
IV89_001295: tRNA-His [K14226]
IV89_002917: tRNA-Sec [K14238]

Name of this pathway: Aminoacyl-tRNA biosynthesis - Sulfitobacter sp. CB2047
KEGG pathway sulb00970
Class: Genetic Information Processing > Translation
